Phosphotransferase system (PTS) - Ureaplasma parvum serovar 3 SV3F4
KEGG pathway upr02060
Organism: Ureaplasma parvum serovar 3 SV3F4 (Prokaryotes > Bacteria > Mycoplasmatota > Ureaplasma)
Derived from the reference map by orthology, which does not show that the pathway is active here.
Only part of this genome's gene assignments is listed here.
Class: Environmental Information Processing > Membrane transport

[Genes]
  UP3_c0149: phosphocarrier protein HPr [K02784]
